# Cardiolipin Biosynthesis CL(15:0/18:2(9Z,11Z)/22:0/i-22:0) (SMP0221963)

Organism: Homo sapiens
Category: Metabolite Pathway / Metabolic

## Summary
Cardiolipin (CL) is an important component of the inner mitochondrial membrane where it constitutes about 20% of the total lipid composition. It is essential for the optimal function of numerous enzymes that are involved in mitochondrial energy metabolism (Wikipedia). Cardiolipin biosynthesis occurs mainly in the mitochondria, but there also exists an alternative synthesis route for CDP-diacylglycerol that takes place in the endoplasmic reticulum. This second route may supplement this pathway. All membrane-localized enzymes are coloured dark green in the image. First, dihydroxyacetone phosphate (or glycerone phosphate) from glycolysis is used by the cytosolic enzyme glycerol-3-phosphate dehydrogenase [NAD(+)] to synthesize sn-glycerol 3-phosphate. Second, the mitochondrial outer membrane enzyme glycerol-3-phosphate acyltransferase esterifies an acyl-group to the sn-1 position of sn-glycerol 3-phosphate to form 1-acyl-sn-glycerol 3-phosphate (lysophosphatidic acid or LPA). Third, the enzyme 1-acyl-sn-glycerol-3-phosphate acyltransferase converts LPA into phosphatidic acid (PA or 1,2-diacyl-sn-glycerol 3-phosphate) by esterifying an acyl-group to the sn-2 position of the glycerol backbone. PA is then transferred to the inner mitochondrial membrane to continue cardiolipin synthesis. Fourth, magnesium-dependent phosphatidate cytidylyltransferase catalyzes the conversion of PA into CDP-diacylglycerol. Fifth, CDP-diacylglycerol--glycerol-3-phosphate 3-phosphatidyltransferase synthesizes phosphatidylglycerophosphate (PGP). Sixth, phosphatidylglycerophosphatase and protein-tyrosine phosphatase dephosphorylates PGP to form phosphatidylglycerol (PG). Last, cardiolipin synthase catalyzes the synthesis of cardiolipin by transferring a phosphatidyl group from a second CDP-diacylglycerol to PG. It requires a divalent metal cation cofactor.

## Reactions among these elements
1. Dihydroxyacetone phosphate + NADH => Glycerol 3-phosphate + NAD; enzyme: Glycerol-3-phosphate dehydrogenase [NAD(+)], cytoplasmic (GPD1)
2. CDP-DG(15:0/15:0) + Glycerol 3-phosphate => PGP(15:0/15:0) + Cytidine monophosphate; enzyme: CDP-diacylglycerol--glycerol-3-phosphate 3-phosphatidyltransferase, mitochondrial

## Proteins
Glycerol-3-phosphate dehydrogenase [NAD(+)], cytoplasmic (GPD1, P21695); 1-Acyl-sn-glycerol-3-phosphate acyltransferase epsilon (AGPAT5, Q9NUQ2); Phosphatidate cytidylyltransferase 2 (CDS2, O95674); CDP-diacylglycerol--glycerol-3-phosphate 3-phosphatidyltransferase, mitochondrial (PGS1, Q32NB8); Phosphatidylglycerophosphatase and protein-tyrosine phosphatase 1 (PTPMT1, Q8WUK0); Cardiolipin synthase (CRLS1, Q9UJA2); Glycerol-3-phosphate acyltransferase

## Genes in the diagram
GPAM

## Metabolites
CDP-DG(15:0/15:0); Coenzyme A; Cytidine monophosphate; Cytidine triphosphate; Dihydroxyacetone phosphate; Glycerol 3-phosphate; Hydrogen Ion; LysoPA(15:0/0:0); NAD; NADH; Oleoyl-CoA; PA(15:0/15:0); PG(16:0/16:0); PGP(15:0/15:0); Phosphate; Pyrophosphate; Tetradecanoyl-CoA ; Water

## References
PMID 16678169, PMID 21173190, PMID 22409430, PMID 16460752, PMID 24549054, PMID 7772607, PMID 14702039, PMID 17974005